One subsystem of Synechocystis sp. PCC 6803 (krotlkpt/syn6803), a genome-scale metabolic model of Synechocystis sp. PCC 6803: 5 reactions and 5 genes.
The model file names no subsystems; reactions are grouped by the subsystem or pathway that their identifiers have in BiGG, VMH, KEGG or MetaCyc, so a group may be only a fragment of its pathway.

1. Acetyl-CoA synthetase, EC 6.2.1.1
   ATP + Acetate + CoA -> AMP + Diphosphate + Acetyl-CoA  (cytosol)
   Genes: sll0542
   KEGG R00235; MetaNetX MNXR190571

2. Phosphotransacetylase, EC 2.3.1.8
   Acetyl-CoA + Orthophosphate -> CoA + Acetyl phosphate  (cytosol)
   Genes: slr2132
   KEGG R00230; MetaNetX MNXR188714

3. Acetate kinase, EC 2.7.2.1
   ATP + Acetate <-> ADP + Acetyl phosphate  (cytosol)
   Genes: sll1299
   KEGG R00315; MetaNetX MNXR95269

4. Alcohol dehydrogenase  reverse rxn  acetaldehyde   ethanol, EC 1.1.1.1
   Acetaldehyde + NADH + H+ -> Ethanol + NAD+  (cytosol)
   Genes: sll0990
   KEGG R00754; MetaNetX MNXR95725

5. D-lactate dehydrogenase, EC 1.1.1.28
   (R)-Lactate + NAD+ <-> Pyruvate + NADH + H+  (cytosol)
   Genes: slr1556
   KEGG R00704; MetaNetX MNXR101037

Genes: sll0542, sll0990, slr1556, slr2132, sll1299

Subsystem: Pyruvate metabolism